Penicillin and cephalosporin biosynthesis in Xanthomonas campestris pv. campestris (strain 8004)
Subsystem of Path2Models BMID000000141942, a genome-scale metabolic model of Xanthomonas campestris pv. campestris (strain 8004). It holds 4 reactions and 9 genes.
The model assigns no subsystems; reactions are grouped by the KEGG pathway of their KEGG reaction, so a group may be only a fragment of its pathway. Arrows are two-way because the pipeline did not curate directions.

reaction | equation | compartment | EC | gene rule | PMID
MNXR56509_i: Penicillin amidohydrolase | H2O + penicillin ⇌ 6-aminopenicillanic acid zwitterion + fatty acid anion | intracellular | 3.5.1.11 | XC_2845 or MetaCyc_GCQG_2860_MONOMER | -
MNXR60099_i: Penicillin hydrolase | H2O + penicillin ⇌ penicilloic acid | intracellular | 3.5.2.6 | XC_1119 or XC_1235 or XC_1481 | -
MNXR15573_i: R04147 | isopenicillin N(1-) ⇌ penicillin N(1-) | intracellular | 5.1.1.17 | XC_3030 or MetaCyc_GCQG_408_MONOMER or MetaCyc_GCQG_3043_MONOMER | -
MNXR8643_i: (7R)-7-(4-carboxybutanamido)cephalosporanate amidohydrolase | H2O + (7R)-7-(4-carboxylatobutanamido)cephalosporanate ⇌ glutarate(2-) + (7R)-7-aminocephalosporanate | intracellular | 3.5.1.93 | MetaCyc_GCQG_1884_MONOMER | -